One subsystem of Lreu_merged (Lactobacillus_reuteri_MM41A_GEM), a genome-scale metabolic model of Limosilactobacillus reuteri: 3 reactions and 6 genes.
The model file names no subsystems; reactions are grouped by the subsystem or pathway that their identifiers have in BiGG, VMH, KEGG or MetaCyc, so a group may be only a fragment of its pathway.

1. Aldose reductase (methylglyoxal), EC 1.1.1.-
   H+ + Methylglyoxal + NADPH -> Acetol cytosol + NADP+  (cytosol)
   Genes: MBLCLPDI_01445 or MBLCLPDI_02063 or b0207_missing or b3001_missing

2. D-Lactaldehyde:NAD+ 1-oxidoreductase, EC 1.1.1.78, 1.1.1.79
   H+ + Methylglyoxal + NADH -> D-Lactaldehyde + NAD+  (cytosol)
   Genes: MBLCLPDI_02000

3. Aldose reductase (methylglyoxal) (nadh)
   H+ + Methylglyoxal + NADH -> Acetol cytosol + NAD+  (cytosol)
   Genes: MBLCLPDI_01390

Genes: MBLCLPDI_01445, MBLCLPDI_02063, b0207_missing, b3001_missing, MBLCLPDI_02000, MBLCLPDI_01390

Subsystem: Methylglyoxal Metabolism